Ascorbate and aldarate metabolism in Nocardia cyriacigeorgica (strain GUH-2)
Subsystem of Path2Models BMID000000141036, a genome-scale metabolic model of Nocardia cyriacigeorgica (strain GUH-2). It holds 1 reaction and 1 gene.
The model assigns no subsystems; reactions are grouped by the KEGG pathway of their KEGG reaction, so a group may be only a fragment of its pathway. Arrows are two-way because the pipeline did not curate directions.

- H2O + UDP-D-glucose(2-) + 2 NAD(+) <-> 3 H(+) + 2 NADH(2-) + UDP-alpha-D-glucuronate(3-) in the intracellular. UDP-glucose:NAD+ 6-oxidoreductase (EC 1.1.1.22), encoded by NOCYR_5276.